One subsystem of SRR9275564.asm1 (Gibbons-Lab/2021_microbiome_course_data), a genome-scale metabolic model of an organism or community that the file does not name: 38 reactions and 29 genes.
The model file names no subsystems; reactions are grouped by the subsystem or pathway that their identifiers have in BiGG, VMH, KEGG or MetaCyc, so a group may be only a fragment of its pathway.

reaction | equation | compartment | EC | gene rule | PMID
Acetaldehyde reversible transport | Acetaldehyde [extracellular space] ⇌ Acetaldehyde [cytosol] | several | - | none (spontaneous) | -
Transport of N-Acetyl-L-Glutamate, Diffusion | N-Acetyl-L-glutamate [cytosol] ⇌ N-Acetyl-L-glutamate [extracellular space] | several | - | - | -
L alanine reversible transport via proton symport | L-Alanine [extracellular space] + H+ [extracellular space] → L-Alanine [cytosol] + H+ [cytosol] | several | - | k141_122_83 | -
Alanine-Sodium symporter | L-Alanine [extracellular space] + Sodium [extracellular space] → L-Alanine [cytosol] + Sodium [cytosol] | several | - | k141_120_73 or k141_122_83 or k141_350_93 or k141_56_101 | -
L arganine reversible transport via proton symport | L-Arginine [extracellular space] + H+ [extracellular space] → L-Arginine [cytosol] + H+ [cytosol] | several | - | k141_56_101 | -
ARGtiDF | L-Arginine [extracellular space] ⇌ L-Arginine [cytosol] | several | - | k141_56_101 | -
L-asparagine transport in via sodium symport | L-Asparagine [extracellular space] + Sodium [extracellular space] → L-Asparagine [cytosol] + Sodium [cytosol] | several | - | k141_120_73 | -
Benzoate transport (diffusion) | Benzoate [extracellular space] ⇌ Benzoate [cytosol] | several | - | none (spontaneous) | -
CAATPS | ATP [cytosol] + 2 Calcium [cytosol] + H2O [cytosol] → ADP [cytosol] + 2 Calcium [extracellular space] + H+ [extracellular space] + Phosphate [cytosol] | several | - | k141_180_12 | -
CO2 transporter via diffusion | CO2 [extracellular space] ⇌ CO2 [cytosol] | several | - | k141_292_1 (can also be spontaneous) | -
Deoxyribose transport via ABC system | ATP [cytosol] + Deoxyribose [extracellular space] + H2O [cytosol] → ADP [cytosol] + Deoxyribose [cytosol] + H+ [cytosol] + Phosphate [cytosol] | several | - | k141_199_41 | -
Iron  II  transport | Fe2+ [extracellular space] → Fe2+ [cytosol] | several | - | k141_120_194 or k141_122_78 or k141_225_96 or k141_362_60 | -
Glycoaldehydye reversible transport | Glycolaldehyde [extracellular space] ⇌ Glycolaldehyde [cytosol] | several | - | - | -
D-glucose transport in via proton symport | D-Glucose [extracellular space] + H+ [extracellular space] → D-Glucose [cytosol] + H+ [cytosol] | several | - | k141_203_20 or k141_279_10 | -
Glycerol transport via channel | Glycerol [cytosol] ⇌ Glycerol [extracellular space] | several | - | k141_292_1 | -
Glycine reversible transport via proton symport | Glycine [extracellular space] + H+ [extracellular space] → Glycine [cytosol] + H+ [cytosol] | several | - | k141_122_83 | -
Glycine transport via sodium symport | Glycine [extracellular space] + Sodium [extracellular space] → Glycine [cytosol] + Sodium [cytosol] | several | - | k141_120_73 or k141_350_93 | -
Guanine transport | Guanine [extracellular space] ⇌ Guanine [cytosol] | several | - | k141_301_168 | -
H2O transport via diffusion | H2O [extracellular space] ⇌ H2O [cytosol] | several | - | k141_202_25 or k141_203_20 or k141_292_1 (can also be spontaneous) | -
Potassium reversible transport  via proton symport | H+ [extracellular space] + Potassium [extracellular space] → H+ [cytosol] + Potassium [cytosol] | several | - | k141_302_33 or (k141_225_195 and k141_302_33) | -
LYStiDF | L-Lysine [extracellular space] ⇌ L-Lysine [cytosol] | several | - | k141_56_101 | -
D mannose transport in via proton symport | H+ [extracellular space] + D-Mannose [extracellular space] → H+ [cytosol] + D-Mannose [cytosol] | several | - | k141_282_23 | -
Sodium transport (uniport) | Sodium [extracellular space] → Sodium [cytosol] | several | - | k141_202_25 or k141_203_20 | -
Sodium proton antiporter  HNA is 11 | H+ [extracellular space] + Sodium [cytosol] → H+ [cytosol] + Sodium [extracellular space] | several | - | k141_115_15 or k141_122_39 or k141_169_41 or k141_218_86 | -
Nicotinamide acid uptake | Nicotinamide [extracellular space] ⇌ Nicotinamide [cytosol] | several | - | - | -
Ammonia reversible transport | Ammonium [extracellular space] ⇌ Ammonium [cytosol] | several | - | k141_301_67 | -
NO transport (diffusion) | Nitric oxide [extracellular space] ⇌ Nitric oxide [cytosol] | several | - | - | -
Octadecenoate  n C181  transport in via uniport | Octadecenoate (n-C18:1) [extracellular space] ⇌ Octadecenoate (n-C18:1) [cytosol] | several | - | - | -
Ornithine transport via diffusion | Ornithine [extracellular space] ⇌ Ornithine [cytosol] | several | - | k141_56_101 | -
Phenylacetaldehyde transport  extracellular | Phenylacetaldehyde [cytosol] ⇌ Phenylacetaldehyde [extracellular space] | several | - | - | -
Heme transport | Protoheme [extracellular space] ⇌ Protoheme [cytosol] | several | - | - | -
Phosphate reversible transport via symport | H+ [extracellular space] + Phosphate [extracellular space] → H+ [cytosol] + Phosphate [cytosol] | several | - | k141_282_90 | -
Spermidine transport in via proton antiport | H+ [extracellular space] + Spermidine [cytosol] → H+ [cytosol] + Spermidine [extracellular space] | several | - | k141_298_20 | -
Succinate transport via proton symport | H+ [extracellular space] + Succinate [extracellular space] → H+ [cytosol] + Succinate [cytosol] | several | - | k141_41_48 | -
Thymine reversible transport via facilated diffusion | Thymine [extracellular space] ⇌ Thymine [cytosol] | several | - | k141_301_168 | -
Uracil transport via facilated diffusion | Uracil [extracellular space] ⇌ Uracil [cytosol] | several | - | k141_301_168 | -
Urea transport via facilitate diffusion | Urea [extracellular space] ⇌ Urea [cytosol] | several | - | k141_122_117 or k141_202_25 or k141_203_20 | -
D xylose reversible transport | D-Xylose [extracellular space] ⇌ D-Xylose [cytosol] | several | - | k141_201_39 or k141_245_36 | -

Genes: k141_122_83, k141_120_73, k141_350_93, k141_56_101, k141_180_12, k141_292_1, k141_199_41, k141_120_194, k141_122_78, k141_225_96, k141_362_60, k141_203_20, k141_279_10, k141_301_168, k141_202_25, k141_302_33, k141_225_195, k141_282_23, k141_115_15, k141_122_39, k141_169_41, k141_218_86, k141_301_67, k141_282_90, k141_298_20, k141_41_48, k141_122_117, k141_201_39, k141_245_36

Subsystem: Transport, extracellular